One subsystem of Escherichia_15 (cgj-tang/MAMBO_MCMC_run), a genome-scale metabolic model of Escherichia coli MS 21-1: 8 reactions and 7 genes.
The model file names no subsystems; reactions are grouped by the subsystem or pathway that their identifiers have in BiGG, VMH, KEGG or MetaCyc, so a group may be only a fragment of its pathway.

1. chenodeoxycholoyltaurine amidohydrolase, EC 3.5.1.24, 3.5.1.74
   H2O + Taurochenodeoxycholate <-> Taurine + Chenodiol  (cytosol_0)
   Genes: (fig|749527.3.peg.4804) or (fig|749527.3.peg.5092) or (fig|749527.3.peg.1184) or (fig|749527.3.peg.109)

2. Taurocholate amidohydrolase, EC 3.5.1.24
   H2O + Taurocholate <-> Taurine + Cholate  (cytosol_0)
   Genes: (fig|749527.3.peg.4804) or (fig|749527.3.peg.5092) or (fig|749527.3.peg.1184) or (fig|749527.3.peg.109)

3. Glycocholate amidohydrolase, EC 3.5.1.24
   H2O + Glycocholate <-> Glycine + Cholate  (cytosol_0)
   Genes: (fig|749527.3.peg.4804) or (fig|749527.3.peg.5092) or (fig|749527.3.peg.1184) or (fig|749527.3.peg.109)

4. Glycochenodeoxycholate amidohydrolase, EC 3.5.1.24
   H2O + Glycochenodeoxycholate <-> Glycine + Chenodiol  (cytosol_0)
   Genes: (fig|749527.3.peg.1184) or (fig|749527.3.peg.109) or (fig|749527.3.peg.4804) or (fig|749527.3.peg.5092)

5. 3alpha 7alpha 12alpha trihydroxy 5beta cholanoyl CoA propanoyl CoA C acyltransferase, EC 2.3.1.176
   Propionyl-CoA + Choloyl-CoA <-> CoA + 3alpha,7alpha,12alpha-Trihydroxy-5beta-24-oxocholestanoyl-CoA  (cytosol_0)
   Genes: fig|749527.3.peg.592

6. 3alpha 7alpha 12alpha 24 tetrahydroxy 5beta cholestanoyl CoA NAD oxidoreductase, EC 1.1.1.35
   NAD + 3alpha,7alpha,12alpha,24-Tetrahydroxy-5beta-cholestanoyl-CoA <-> NADH + H+ + 3alpha,7alpha,12alpha-Trihydroxy-5beta-24-oxocholestanoyl-CoA  (cytosol_0)
   Genes: (fig|749527.3.peg.1683) or (fig|749527.3.peg.4447)

7. 3alpha 7alpha 24 trihydroxy 5beta cholestanoyl CoA NAD oxidoreductase, EC 1.1.1.35
   NAD + 3alpha,7alpha,24-Trihydroxy-5beta-cholestanoyl-CoA <-> NADH + H+ + 3alpha,7alpha-Dihydroxy-5beta-24-oxocholestanoyl-CoA  (cytosol_0)
   Genes: (fig|749527.3.peg.4447) or (fig|749527.3.peg.1683)

8. Propanoyl-CoA:acetyl-CoA C-acyltransferase, EC 2.3.1.176
   Propionyl-CoA + Chenodeoxycholoyl-CoA <-> CoA + 3alpha,7alpha-Dihydroxy-5beta-24-oxocholestanoyl-CoA  (cytosol_0)
   Genes: fig|749527.3.peg.592

Genes: fig|749527.3.peg.4804, fig|749527.3.peg.5092, fig|749527.3.peg.1184, fig|749527.3.peg.109, fig|749527.3.peg.592, fig|749527.3.peg.1683, fig|749527.3.peg.4447

Subsystem: Primary bile acid biosynthesis